Cardiolipin Biosynthesis CL(20:2(11Z,14Z)/20:2(11Z,14Z)/18:2(9Z,12Z)/18:4(6Z,9Z,12Z,15Z)) (SMP0712843)

Organism: Rattus norvegicus
Category: Metabolite Pathway / Metabolic

Summary:
Cardiolipin (CL) is an important component of the inner mitochondrial membrane where it constitutes about 20% of the total lipid composition. It is essential for the optimal function of numerous enzymes that are involved in mitochondrial energy metabolism (Wikipedia). Cardiolipin biosynthesis occurs mainly in the mitochondria, but there also exists an alternative synthesis route for CDP-diacylglycerol that takes place in the endoplasmic reticulum. This second route may supplement this pathway. All membrane-localized enzymes are coloured dark green in the image. First, dihydroxyacetone phosphate (or glycerone phosphate) from glycolysis is used by the cytosolic enzyme glycerol-3-phosphate dehydrogenase [NAD(+)] to synthesize sn-glycerol 3-phosphate. Second, the mitochondrial outer membrane enzyme glycerol-3-phosphate acyltransferase esterifies an acyl-group to the sn-1 position of sn-glycerol 3-phosphate to form 1-acyl-sn-glycerol 3-phosphate (lysophosphatidic acid or LPA). Third, the enzyme 1-acyl-sn-glycerol-3-phosphate acyltransferase converts LPA into phosphatidic acid (PA or 1,2-diacyl-sn-glycerol 3-phosphate) by esterifying an acyl-group to the sn-2 position of the glycerol backbone. PA is then transferred to the inner mitochondrial membrane to continue cardiolipin synthesis. Fourth, magnesium-dependent phosphatidate cytidylyltransferase catalyzes the conversion of PA into CDP-diacylglycerol. Fifth, CDP-diacylglycerol--glycerol-3-phosphate 3-phosphatidyltransferase synthesizes phosphatidylglycerophosphate (PGP). Sixth, phosphatidylglycerophosphatase and protein-tyrosine phosphatase dephosphorylates PGP to form phosphatidylglycerol (PG). Last, cardiolipin synthase catalyzes the synthesis of cardiolipin by transferring a phosphatidyl group from a second CDP-diacylglycerol to PG. It requires a divalent metal cation cofactor.

References:
PMID 15057822, PMID 22673903, PMID 15489334, PMID 15632090